A KEGG organism pathway
Organism: Polaromonas vacuolata (Prokaryotes > Bacteria > Betaproteobacteria > Polaromonas) (part 2 of 2)
Genes are placed on KEGG's reference pathway by orthology. The organism may not use every step.

Further reactions
- L-Serine <=> O-Acetyl-L-serine. L-Serine + Acetyl-CoA <=> O-Acetyl-L-serine + CoA (R00586, EC 2.3.1.30). Catalysed by serine O-acetyltransferase: cysE_1 (HC248_01217), cysE_2 (HC248_02182).
- Hydrogen sulfide + O-Acetyl-L-serine <=> Acetate + L-Cysteine. O-Acetyl-L-serine + Hydrogen sulfide <=> L-Cysteine + Acetate (R00897, EC 2.5.1.47). Catalysed by cysteine synthase: cysK_2 (HC248_02897).
- L-Serine <=> 5,10-Methylenetetrahydromethanopterin. L-Serine + 5,6,7,8-Tetrahydromethanopterin <=> 5,10-Methylenetetrahydromethanopterin + Glycine + H2O (R09099, EC 2.1.2.1). Catalysed by glycine hydroxymethyltransferase: glyA.
- 2-Phospho-D-glycerate <=> 3-Phospho-D-glycerate (R01518, EC 5.4.2.11). Catalysed by 2,3-bisphosphoglycerate-dependent phosphoglycerate mutase: gpmA_2 (HC248_00571); 2,3-bisphosphoglycerate-dependent phosphoglycerate mutase: gpgP (HC248_03029).
- alpha-D-Glucose 6-phosphate <=> beta-D-Fructose 6-phosphate (R02740, EC 5.3.1.9). Catalysed by glucose-6-phosphate isomerase: pgi.
- 4-Maleylacetoacetate <=> 4-Fumarylacetoacetate (R03181, EC 5.2.1.2). Catalysed by maleylacetoacetate isomerase: nagL (HC248_02711).
- 3-Fumarylpyruvate <=> Fumarate + Pyruvate. 3-Fumarylpyruvate + H2O <=> Fumarate + Pyruvate (R01085, EC 3.7.1.20). Catalysed by fumarylpyruvate hydrolase: nagK (HC248_01584).
- 3,4-Dihydroxybenzoate <=> 4-Carboxy-2-hydroxymuconate semialdehyde. 3,4-Dihydroxybenzoate + Oxygen <=> 4-Carboxy-2-hydroxymuconate semialdehyde (R01632, EC 1.13.11.8). Catalysed by protocatechuate 4,5-dioxygenase, alpha chain: ligA_1 (HC248_00683); protocatechuate 4,5-dioxygenase, beta chain: ligB (HC248_00684).
- Formate <=> CO2. Formate + NAD+ <=> H+ + CO2 + NADH (R00519, EC 1.17.1.9). Catalysed by formate dehydrogenase major subunit: fdhF_1 (HC248_00584), fdhF_2 (HC248_00590); formate dehydrogenase iron-sulfur subunit: fdhB1 (HC248_00591); formate dehydrogenase subunit gamma: fdoI (HC248_00593); formate dehydrogenase beta subunit: nuoF_1 (HC248_00583).
- 4-Hydroxybenzoate <=> 3,4-Dihydroxybenzoate. 4-Hydroxybenzoate + Oxygen + NADPH + H+ <=> 3,4-Dihydroxybenzoate + NADP+ + H2O (R01298, EC 1.14.13.2). Catalysed by p-hydroxybenzoate 3-monooxygenase: pobA (HC248_00692).
- Benzoyl-CoA <=> 2,3-Epoxy-2,3-dihydrobenzoyl-CoA. Benzoyl-CoA + NADPH + H+ + Oxygen <=> 2,3-Epoxy-2,3-dihydrobenzoyl-CoA + NADP+ + H2O (R09555, EC 1.14.13.208). Catalysed by benzoyl-CoA 2,3-epoxidase subunit B: boxB (HC248_01624).
- Benzoate <=> Benzoyl-CoA. ATP + Benzoate + CoA <=> AMP + Diphosphate + Benzoyl-CoA (R01422, EC 6.2.1.25). Catalysed by benzoate-CoA ligase: bclA (HC248_01620).
- Formaldehyde <=> S-(Hydroxymethyl)glutathione. Glutathione + Formaldehyde <=> S-(Hydroxymethyl)glutathione (R06982, EC 4.4.1.22). Catalysed by S-(hydroxymethyl)glutathione synthase: gfa (HC248_01255).
- S-(Hydroxymethyl)glutathione <=> S-Formylglutathione. S-(Hydroxymethyl)glutathione + NAD+ <=> S-Formylglutathione + NADH + H+ (R06983, EC 1.1.1.284). Catalysed by S-(hydroxymethyl)glutathione dehydrogenase / alcohol dehydrogenase: flhA_2 (HC248_01522).
- S-Formylglutathione <=> Formate. S-Formylglutathione + H2O <=> Formate + Glutathione (R00527, EC 3.1.2.12). Catalysed by S-formylglutathione hydrolase: fghA (HC248_01523).
- D-Gluconic acid <=> 6-Phospho-D-gluconate. ATP + D-Gluconic acid <=> ADP + 6-Phospho-D-gluconate (R01737, EC 2.7.1.12). Catalysed by gluconokinase: HC248_03000.
- D-Gluconic acid <=> 2-Keto-D-gluconic acid. D-Gluconic acid + NADP+ <=> 2-Keto-D-gluconic acid + NADPH + H+ (R01739, EC 1.1.1.215). Catalysed by glyoxylate/hydroxypyruvate/2-ketogluconate reductase: ghrB.
- L-Aspartate 4-semialdehyde <=> (2S,4S)-4-Hydroxy-2,3,4,5-tetrahydrodipicolinate. L-Aspartate 4-semialdehyde + Pyruvate <=> (2S,4S)-4-Hydroxy-2,3,4,5-tetrahydrodipicolinate + H2O (R10147, EC 4.3.3.7). Catalysed by 4-hydroxy-tetrahydrodipicolinate synthase: dapA (HC248_02026).
- 2-Hydroxy-5-carboxymethylmuconate semialdehyde <=> 5-Carboxymethyl-2-hydroxymuconate. 2-Hydroxy-5-carboxymethylmuconate semialdehyde + NADP+ + H2O <=> 5-Carboxymethyl-2-hydroxymuconate + NADPH + H+ (R04419, EC 1.1.1.312). Catalysed by 2-hydroxy-4-carboxymuconate semialdehyde hemiacetal dehydrogenase: ligC.
- Pimeloyl-CoA <=> 6-Carboxyhex-2-enoyl-CoA. Pimeloyl-CoA + NAD+ <=> 6-Carboxyhex-2-enoyl-CoA + NADH + H+ (R05311, EC 1.3.1.62). Catalysed by pimeloyl-CoA dehydrogenase small subunit: acdA (HC248_00640).
- 3-Hydroxypimeloyl-CoA <=> 3-Oxopimeloyl-CoA. 3-Hydroxypimeloyl-CoA + NAD+ <=> 3-Oxopimeloyl-CoA + NADH + H+ (R05305, EC 1.1.1.35). Catalysed by 3-hydroxyacyl-CoA dehydrogenase: fadB, fadN.
- 3-Oxopimeloyl-CoA <=> Glutaryl-CoA. 3-Oxopimeloyl-CoA + CoA <=> Glutaryl-CoA + Acetyl-CoA (R05586, EC 2.3.1.16). Catalysed by acetyl-CoA acyltransferase: fadA_1, fadA_2.
- Xanthine <=> Urate. Xanthine + NAD+ + H2O <=> Urate + NADH + H+ (R02103, EC 1.17.1.4). Catalysed by xanthine dehydrogenase small subunit: kdhB (HC248_00740); xanthine dehydrogenase large subunit: pucD (HC248_00739).
- 5-Hydroxyisourate <=> 5-Hydroxy-2-oxo-4-ureido-2,5-dihydro-1H-imidazole-5-carboxylate. 5-Hydroxyisourate + H2O <=> 5-Hydroxy-2-oxo-4-ureido-2,5-dihydro-1H-imidazole-5-carboxylate (R06601, EC 3.5.2.17). Catalysed by 5-hydroxyisourate hydrolase: pucM (HC248_00727).
- (S)-Allantoin <=> Allantoate. (S)-Allantoin + H2O <=> Allantoate (R02425, EC 3.5.2.5). Catalysed by allantoinase: pgdA (HC248_00726).
- Urea <=> HCO3- + Ammonia. Urea + 2 H2O <=> HCO3- + 2 Ammonia (R13420, EC 3.5.1.5). Catalysed by urease subunit alpha: ureC1 (HC248_00703); urease subunit beta: ureB (HC248_00704); urease subunit gamma: ureA (HC248_00705).
- Ammonia <=> L-Glutamine. ATP + L-Glutamate + Ammonia <=> ADP + Orthophosphate + L-Glutamine (R00253, EC 6.3.1.2). Catalysed by glutamine synthetase: HC248_02574.
- Acrylic acid <=> Acrylamide. Acrylic acid + Ammonia <=> Acrylamide + H2O (R05551, EC 3.5.1.4). Catalysed by amidase: gatA_2 (HC248_00920), fmdA (HC248_02979), gatA_4 (HC248_03321).
- Acrylamide <=> Acrylonitrile. Acrylamide <=> Acrylonitrile + H2O (R05379, EC 4.2.1.84). Catalysed by nitrile hydratase subunit alpha: nhhA (HC248_01195); nitrile hydratase subunit beta: HC248_01193.
- O-Succinyl-L-homoserine + Hydrogen sulfide <=> L-Homocysteine + Succinate (R01288, EC 2.5.1.48, 2.5.1.-). Catalysed by cystathionine gamma-synthase: metB (HC248_00761); O-succinylhomoserine sulfhydrylase: metZ (HC248_02644).
- Hydrogen sulfide <=> Polysulfide. n Hydrogen sulfide + n Quinone <=> Polysulfide + n Hydroquinone (R10152, EC 1.8.5.4). Catalysed by sulfide:quinone oxidoreductase: fccB_1 (HC248_02520).
- 3-Oxoadipate <=> 3-Oxoadipyl-CoA. Succinyl-CoA + 3-Oxoadipate <=> Succinate + 3-Oxoadipyl-CoA (R02990, EC 2.8.3.6). Catalysed by 3-oxoadipate CoA-transferase, alpha subunit: pcaI (HC248_03081); 3-oxoadipate CoA-transferase, beta subunit: pcaJ (HC248_03082).
- Thiosulfate <=> Sulfite. Thiosulfate + Cyanide ion <=> Sulfite + Thiocyanate (R01931, EC 2.8.1.1). Catalysed by thiosulfate/3-mercaptopyruvate sulfurtransferase: sseB (HC248_01008).
- Parapyruvate <=> Pyruvate. Parapyruvate <=> 2 Pyruvate (R00008, EC 4.1.3.17). Catalysed by 4-hydroxy-4-methyl-2-oxoglutarate aldolase: proA_2 (HC248_00681).
- D-Glucose 1-phosphate <=> UDP-glucose. UTP + D-Glucose 1-phosphate <=> Diphosphate + UDP-glucose (R00289, EC 2.7.7.9). Catalysed by UTP--glucose-1-phosphate uridylyltransferase: gtaB (HC248_00902).
- 4-Carboxy-4-hydroxy-2-oxoadipate <=> Pyruvate + Oxaloacetate. 4-Carboxy-4-hydroxy-2-oxoadipate <=> Oxaloacetate + Pyruvate (R00350, EC 4.1.3.17). Catalysed by 4-hydroxy-4-methyl-2-oxoglutarate aldolase: proA_2.
- O-Phospho-L-serine <=> L-Serine. O-Phospho-L-serine + H2O <=> L-Serine + Orthophosphate (R00582, EC 3.1.3.3). Catalysed by phosphoserine phosphatase: serB (HC248_01313).
- Ethanol <=> Acetaldehyde. Ethanol + NADP+ <=> Acetaldehyde + NADPH + H+ (R00746, EC 1.1.1.2). Catalysed by alcohol dehydrogenase (NADP+): yahK (HC248_00719).
- Ethanol <=> Acetaldehyde. Ethanol + NAD+ <=> Acetaldehyde + NADH + H+ (R00754, EC 1.1.1.1). Catalysed by S-(hydroxymethyl)glutathione dehydrogenase / alcohol dehydrogenase: flhA_2.
- D-Fructose 1-phosphate <=> Glycerone phosphate. D-Fructose 1-phosphate <=> Glycerone phosphate + D-Glyceraldehyde (R02568, EC 4.1.2.13). Catalysed by fructose-bisphosphate aldolase, class II: cbbA.
- alpha-D-Glucose <=> beta-D-Glucose (R01602, EC 5.1.3.3). Catalysed by aldose 1-epimerase: mro (HC248_01352).
- beta-D-Glucose <=> D-Glucono-1,5-lactone. beta-D-Glucose + NAD+ <=> D-Glucono-1,5-lactone + NADH + H+ (R01520, EC 1.1.1.47). Catalysed by glucose 1-dehydrogenase: bacC (HC248_02507).
- beta-D-Glucose <=> D-Glucono-1,5-lactone. beta-D-Glucose + NADP+ <=> D-Glucono-1,5-lactone + NADPH + H+ (R01521, EC 1.1.1.47). Catalysed by glucose 1-dehydrogenase: bacC.
- beta-D-Glucose <=> beta-D-Glucose 6-phosphate. ATP + beta-D-Glucose <=> ADP + beta-D-Glucose 6-phosphate (R01600, EC 2.7.1.2). Catalysed by glucokinase: glk (HC248_01450).
- alpha-D-Glucose <=> alpha-D-Glucose 6-phosphate. ATP + alpha-D-Glucose <=> ADP + alpha-D-Glucose 6-phosphate (R01786, EC 2.7.1.2). Catalysed by glucokinase: glk.
- Pyridoxamine <=> Pyridoxal. Pyridoxamine + H2O + Oxygen <=> Pyridoxal + Ammonia + Hydrogen peroxide (R01710, EC 1.4.3.5). Catalysed by pyridoxamine 5'-phosphate oxidase: pdxH_1 (HC248_01034), pdxH_2 (HC248_03268).
- Pyridoxine <=> Pyridoxal. Pyridoxine + Oxygen <=> Pyridoxal + Hydrogen peroxide (R01711, EC 1.4.3.5). Catalysed by pyridoxamine 5'-phosphate oxidase: pdxH_1, pdxH_2.
- L-Homoserine <=> O-Phospho-L-homoserine. ATP + L-Homoserine <=> ADP + O-Phospho-L-homoserine (R01771, EC 2.7.1.39). Catalysed by homoserine kinase type II: thrB (HC248_01002).
- O-Phospho-L-homoserine <=> L-Threonine. O-Phospho-L-homoserine + H2O <=> L-Threonine + Orthophosphate (R01466, EC 4.2.3.1). Catalysed by threonine synthase: thrC (HC248_02368).
- L-Threonine <=> Glycine. L-Threonine <=> Glycine + Acetaldehyde (R00751, EC 4.1.2.48). Catalysed by threonine aldolase: ltaA (HC248_03350).
- L-Homoserine <=> L-Aspartate 4-semialdehyde. L-Homoserine + NAD+ <=> L-Aspartate 4-semialdehyde + NADH + H+ (R01773, EC 1.1.1.3). Catalysed by homoserine dehydrogenase: hom (HC248_02369).
- L-Homoserine <=> L-Aspartate 4-semialdehyde. L-Homoserine + NADP+ <=> L-Aspartate 4-semialdehyde + NADPH + H+ (R01775, EC 1.1.1.3). Catalysed by homoserine dehydrogenase: hom.
- L-Homoserine <=> O-Succinyl-L-homoserine. Succinyl-CoA + L-Homoserine <=> CoA + O-Succinyl-L-homoserine (R01777, EC 2.3.1.46). Catalysed by homoserine O-acetyltransferase/O-succinyltransferase: metXA_1 (HC248_00123), metXS (HC248_03525).
- 2-Dehydro-3-deoxy-L-rhamnonate <=> 2,4-Diketo-3-deoxy-L-fuconate. 2-Dehydro-3-deoxy-L-rhamnonate + NAD+ <=> 2,4-Diketo-3-deoxy-L-fuconate + NADH + H+ (R11339, EC 1.1.1.401). Catalysed by 2-dehydro-3-deoxy-L-rhamnonate dehydrogenase (NAD+): lra5 (HC248_01488).
- N-Succinyl-LL-2,6-diaminoheptanedioate <=> LL-2,6-Diaminoheptanedioate. N-Succinyl-LL-2,6-diaminoheptanedioate + H2O <=> Succinate + LL-2,6-Diaminoheptanedioate (R02734, EC 3.5.1.18). Catalysed by succinyl-diaminopimelate desuccinylase: dapE_1 (HC248_01662).
- LL-2,6-Diaminoheptanedioate <=> meso-2,6-Diaminoheptanedioate (R02735, EC 5.1.1.7). Catalysed by diaminopimelate epimerase: dapF (HC248_02833).
- meso-2,6-Diaminoheptanedioate <=> L-Lysine. meso-2,6-Diaminoheptanedioate <=> L-Lysine + CO2 (R00451, EC 4.1.1.20). Catalysed by diaminopimelate decarboxylase: lysA (HC248_02937).
- D-Fructose <=> D-Fructose 1-phosphate. Protein N(pi)-phospho-L-histidine + D-Fructose <=> Protein histidine + D-Fructose 1-phosphate (R03232, EC 2.7.1.202). Catalysed by fructose PTS system EIIBC or EIIC component: fruA (HC248_02515).
- 2-Carboxy-2,5-dihydro-5-oxofuran-2-acetate <=> 2-Oxo-2,3-dihydrofuran-5-acetate. 2-Carboxy-2,5-dihydro-5-oxofuran-2-acetate <=> 2-Oxo-2,3-dihydrofuran-5-acetate + CO2 (R03470, EC 4.1.1.44). Catalysed by 4-carboxymuconolactone decarboxylase: HC248_01657.
- 3-Hydroxy-3-(4-methylpent-3-en-1-yl)glutaryl-CoA <=> 7-Methyl-3-oxo-6-octenoyl-CoA. 3-Hydroxy-3-(4-methylpent-3-en-1-yl)glutaryl-CoA <=> 7-Methyl-3-oxo-6-octenoyl-CoA + Acetate (R08090, EC 4.1.3.4). Catalysed by hydroxymethylglutaryl-CoA lyase: yngG (HC248_01829), liuE (HC248_03105).
- 7-Methyl-3-oxo-6-octenoyl-CoA <=> 5-Methylhex-4-enoyl-CoA + Acetyl-CoA. 7-Methyl-3-oxo-6-octenoyl-CoA + CoA <=> 5-Methylhex-4-enoyl-CoA + Acetyl-CoA (R08091, EC 2.3.1.16). Catalysed by acetyl-CoA acyltransferase: fadA_1, fadA_2.
- (2E)-5-Methylhexa-2,4-dienoyl-CoA <=> 3-Hydroxy-5-methylhex-4-enoyl-CoA. (2E)-5-Methylhexa-2,4-dienoyl-CoA + H2O <=> 3-Hydroxy-5-methylhex-4-enoyl-CoA (R08093, EC 4.2.1.17). Catalysed by enoyl-CoA hydratase: echA8_2.
- 5-Methyl-3-oxo-4-hexenoyl-CoA <=> 3-Methylcrotonyl-CoA. 5-Methyl-3-oxo-4-hexenoyl-CoA + CoA <=> 3-Methylcrotonyl-CoA + Acetyl-CoA (R08095, EC 2.3.1.16). Catalysed by acetyl-CoA acyltransferase: fadA_1, fadA_2.
- O-Phospho-L-serine <=> 3-Phosphonooxypyruvate. O-Phospho-L-serine + 2-Oxoglutarate <=> 3-Phosphonooxypyruvate + L-Glutamate (R04173, EC 2.6.1.52). Catalysed by phosphoserine aminotransferase: serC (HC248_00825).
- 2,3,4,5-Tetrahydrodipicolinate <=> (2S,4S)-4-Hydroxy-2,3,4,5-tetrahydrodipicolinate. 2,3,4,5-Tetrahydrodipicolinate + NAD+ + H2O <=> (2S,4S)-4-Hydroxy-2,3,4,5-tetrahydrodipicolinate + NADH + H+ (R04198, EC 1.17.1.8). Catalysed by 4-hydroxy-tetrahydrodipicolinate reductase: dapB (HC248_00238).
- 2,3,4,5-Tetrahydrodipicolinate <=> (2S,4S)-4-Hydroxy-2,3,4,5-tetrahydrodipicolinate. 2,3,4,5-Tetrahydrodipicolinate + NADP+ + H2O <=> (2S,4S)-4-Hydroxy-2,3,4,5-tetrahydrodipicolinate + NADPH + H+ (R04199, EC 1.17.1.8). Catalysed by 4-hydroxy-tetrahydrodipicolinate reductase: dapB.
- Protoanemonin <=> cis-Acetylacrylate. Protoanemonin + H2O <=> cis-Acetylacrylate (R05510, EC 3.1.1.45). Catalysed by carboxymethylenebutenolidase: clcD_1 (HC248_00146), clcD_2 (HC248_01884), clcD_3 (HC248_01986), clcD_4 (HC248_02414).
- 2-Hydroxy-2-hydropyrone-4,6-dicarboxylate <=> 2-Pyrone-4,6-dicarboxylate. 2-Hydroxy-2-hydropyrone-4,6-dicarboxylate + NAD+ <=> 2-Pyrone-4,6-dicarboxylate + NADH + H+ (R04278, EC 1.1.1.312). Catalysed by 2-hydroxy-4-carboxymuconate semialdehyde hemiacetal dehydrogenase: ligC.
- 2-Pyrone-4,6-dicarboxylate <=> (1E)-4-Oxobut-1-ene-1,2,4-tricarboxylate. 2-Pyrone-4,6-dicarboxylate + H2O <=> (1E)-4-Oxobut-1-ene-1,2,4-tricarboxylate (R04277, EC 3.1.1.57). Catalysed by 2-pyrone-4,6-dicarboxylate lactonase: ligI_1 (HC248_00682), ligI_2 (HC248_01466).
- 2-Hydroxy-2-hydropyrone-4,6-dicarboxylate <=> 2-Pyrone-4,6-dicarboxylate. 2-Hydroxy-2-hydropyrone-4,6-dicarboxylate + NADP+ <=> 2-Pyrone-4,6-dicarboxylate + NADPH + H+ (R04279, EC 1.1.1.312). Catalysed by 2-hydroxy-4-carboxymuconate semialdehyde hemiacetal dehydrogenase: ligC.
- 2,3,4,5-Tetrahydrodipicolinate <=> N-Succinyl-2-L-amino-6-oxoheptanedioate. Succinyl-CoA + 2,3,4,5-Tetrahydrodipicolinate + H2O <=> CoA + N-Succinyl-2-L-amino-6-oxoheptanedioate (R04365, EC 2.3.1.117). Catalysed by 2,3,4,5-tetrahydropyridine-2,6-dicarboxylate N-succinyltransferase: dapD (HC248_01663).
- N-Succinyl-LL-2,6-diaminoheptanedioate <=> N-Succinyl-2-L-amino-6-oxoheptanedioate. N-Succinyl-LL-2,6-diaminoheptanedioate + 2-Oxoglutarate <=> N-Succinyl-2-L-amino-6-oxoheptanedioate + L-Glutamate (R04475, EC 2.6.1.17). Catalysed by acetylornithine/N-succinyldiaminopimelate aminotransferase: argD (HC248_01023); N-succinyldiaminopimelate aminotransferase: dapL (HC248_01664).
- 4-Carboxy-4-hydroxy-2-oxoadipate <=> (1E,3E)-4-Hydroxybuta-1,3-diene-1,2,4-tricarboxylate. 4-Carboxy-4-hydroxy-2-oxoadipate <=> (1E)-4-Oxobut-1-ene-1,2,4-tricarboxylate + H2O (R04478, EC 4.2.1.83). Catalysed by 4-oxalmesaconate hydratase: HC248_00680.
- (1E,3E)-4-Hydroxybuta-1,3-diene-1,2,4-tricarboxylate <=> (1E)-4-Oxobut-1-ene-1,2,4-tricarboxylate. (1E)-4-Oxobut-1-ene-1,2,4-tricarboxylate <=> (1E,3E)-4-Hydroxybuta-1,3-diene-1,2,4-tricarboxylate (R07839, EC 5.3.2.8). Catalysed by 4-oxalomesaconate tautomerase: galD (HC248_00679).
- cis-4-Carboxymethylenebut-2-en-4-olide <=> 2-Maleylacetate. cis-4-Carboxymethylenebut-2-en-4-olide + H2O <=> 2-Maleylacetate (R03893, EC 3.1.1.45). Catalysed by carboxymethylenebutenolidase: clcD_1, clcD_2, clcD_3, clcD_4.
- Ethanol <=> Acetaldehyde. Ethanol + 2 Ferricytochrome c <=> 2 Ferrocytochrome c + Acetaldehyde + 2 H+ (R05198, EC 1.1.2.8). Catalysed by alcohol dehydrogenase (cytochrome c): qbdA_2 (HC248_03036).
- 1,2-Dichloroethane <=> 2-Chloroethanol. 1,2-Dichloroethane + H2O <=> 2-Chloroethanol + Hydrochloric acid (R05284, EC 3.8.1.5). Catalysed by haloalkane dehalogenase: dhlA_1 (HC248_01694).
- 2-Chloroethanol <=> Chloroacetaldehyde. 2-Chloroethanol + 2 Ferricytochrome c <=> Chloroacetaldehyde + 2 Ferrocytochrome c + 2 H+ (R05285, EC 1.1.2.8). Catalysed by alcohol dehydrogenase (cytochrome c): qbdA_2.
- Chloroacetaldehyde <=> Chloroacetic acid. Chloroacetaldehyde + NAD+ + H2O <=> Chloroacetic acid + NADH + H+ (R05286, EC 1.2.1.3). Catalysed by aldehyde dehydrogenase (NAD+): ald, puuC.
- Chloroacetic acid <=> Glycolate. Chloroacetic acid + H2O <=> Glycolate + Hydrochloric acid (R05287, EC 3.8.1.2, 3.8.1.3). Catalysed by 2-haloacid dehalogenase: HC248_03238; haloacetate dehalogenase: HC248_00263, HC248_01382.
- trans-1,3-Dichloropropene <=> trans-3-Chloro-2-propene-1-ol. trans-1,3-Dichloropropene + H2O <=> trans-3-Chloro-2-propene-1-ol + Hydrochloric acid (R05367, EC 3.8.1.5). Catalysed by haloalkane dehalogenase: dhlA_1.
- trans-3-Chloro-2-propene-1-ol <=> trans-3-Chloroallyl aldehyde. trans-3-Chloro-2-propene-1-ol + NAD+ <=> trans-3-Chloroallyl aldehyde + NADH + H+ (R05233, EC 1.1.1.1). Catalysed by S-(hydroxymethyl)glutathione dehydrogenase / alcohol dehydrogenase: flhA_2.
- trans-3-Chloroallyl aldehyde <=> trans-3-Chloroacrylic acid. trans-3-Chloroallyl aldehyde + H2O <=> trans-3-Chloroacrylic acid + 2 H+ (R05237, EC 1.2.1.3). Catalysed by aldehyde dehydrogenase (NAD+): ald, puuC.
- cis-1,3-Dichloropropene <=> cis-3-Chloro-2-propene-1-ol. cis-1,3-Dichloropropene + H2O <=> cis-3-Chloro-2-propene-1-ol + Hydrochloric acid (R05368, EC 3.8.1.5). Catalysed by haloalkane dehalogenase: dhlA_1.
- cis-3-Chloro-2-propene-1-ol <=> cis-3-Chloroallyl aldehyde. cis-3-Chloro-2-propene-1-ol + NAD+ <=> cis-3-Chloroallyl aldehyde + NADH + H+ (R05234, EC 1.1.1.1). Catalysed by S-(hydroxymethyl)glutathione dehydrogenase / alcohol dehydrogenase: flhA_2.
- cis-3-Chloroallyl aldehyde <=> cis-3-Chloroacrylic acid. cis-3-Chloroallyl aldehyde + H2O <=> cis-3-Chloroacrylic acid + 2 H+ (R05238, EC 1.2.1.3). Catalysed by aldehyde dehydrogenase (NAD+): ald, puuC.
- 1,3,4,6-Tetrachloro-1,4-cyclohexadiene <=> 2,4,5-Trichloro-2,5-cyclohexadiene-1-ol. 1,3,4,6-Tetrachloro-1,4-cyclohexadiene + H2O <=> 2,4,5-Trichloro-2,5-cyclohexadiene-1-ol + Hydrochloric acid (R05369, EC 3.8.1.5). Catalysed by haloalkane dehalogenase: dhlA_1.
- 2,4,5-Trichloro-2,5-cyclohexadiene-1-ol <=> 2,5-Dichloro-2,5-cyclohexadiene-1,4-diol. 2,4,5-Trichloro-2,5-cyclohexadiene-1-ol + H2O <=> 2,5-Dichloro-2,5-cyclohexadiene-1,4-diol + Hydrochloric acid (R05370, EC 3.8.1.5). Catalysed by haloalkane dehalogenase: dhlA_1.
- Benzoylacetyl-CoA <=> Benzoyl-CoA. Benzoylacetyl-CoA + CoA <=> Benzoyl-CoA + Acetyl-CoA (R05506, EC 2.3.1.16). Catalysed by acetyl-CoA acyltransferase: fadA_1, fadA_2.
- cis-2-Chloro-4-carboxymethylenebut-2-en-1,4-olide <=> 2-Chloromaleylacetate. cis-2-Chloro-4-carboxymethylenebut-2-en-1,4-olide + H2O <=> 2-Chloromaleylacetate (R05511, EC 3.1.1.45). Catalysed by carboxymethylenebutenolidase: clcD_1, clcD_2, clcD_3, clcD_4.
- trans-4-Carboxymethylenebut-2-en-4-olide <=> 2-Maleylacetate. trans-4-Carboxymethylenebut-2-en-4-olide + H2O <=> 2-Maleylacetate (R06838, EC 3.1.1.45). Catalysed by carboxymethylenebutenolidase: clcD_1, clcD_2, clcD_3, clcD_4.
- 1-Carboxybiuret <=> Urea-1,3-dicarboxylate. 1-Carboxybiuret + H2O <=> Urea-1,3-dicarboxylate + Ammonia (R12333, EC 3.5.1.131). Catalysed by 1-carboxybiuret hydrolase: atzE (HC248_02177).
- Urea-1-carboxylate <=> CO2. Urea-1-carboxylate + H2O <=> 2 CO2 + 2 Ammonia (R00005, EC 3.5.1.54). Catalysed by allophanate hydrolase: atzF (HC248_02603).
- 2,5-Dichloro-carboxymethylenebut-2-en-4-olide <=> 2,5-Dichloro-4-oxohex-2-enedioate. 2,5-Dichloro-carboxymethylenebut-2-en-4-olide + H2O <=> 2,5-Dichloro-4-oxohex-2-enedioate (R06835, EC 3.1.1.45). Catalysed by carboxymethylenebutenolidase: clcD_1, clcD_2, clcD_3, clcD_4.
- 1-Hydroxymethylnaphthalene <=> 1-Naphthaldehyde. 1-Hydroxymethylnaphthalene + NAD+ <=> 1-Naphthaldehyde + NADH + H+ (R06917, EC 1.1.1.1). Catalysed by S-(hydroxymethyl)glutathione dehydrogenase / alcohol dehydrogenase: flhA_2.
- (2-Naphthyl)methanol <=> 2-Naphthaldehyde. (2-Naphthyl)methanol + NAD+ <=> 2-Naphthaldehyde + NADH + H+ (R06927, EC 1.1.1.1). Catalysed by S-(hydroxymethyl)glutathione dehydrogenase / alcohol dehydrogenase: flhA_2.
- Phenylacetonitrile <=> 2-Phenylacetamide. Phenylacetonitrile + H2O <=> 2-Phenylacetamide (R07854, EC 4.2.1.84). Catalysed by nitrile hydratase subunit alpha: nhhA; nitrile hydratase subunit beta: HC248_01193.
- 2-Phenylacetamide <=> Phenylacetic acid. 2-Phenylacetamide + H2O <=> Phenylacetic acid + Ammonia (R02540, EC 3.5.1.4). Catalysed by amidase: gatA_2, fmdA, gatA_4.
- beta-1,2,3,4,5,6-Hexachlorocyclohexane <=> beta-2,3,4,5,6-Pentachlorocyclohexanol. beta-1,2,3,4,5,6-Hexachlorocyclohexane + H2O <=> beta-2,3,4,5,6-Pentachlorocyclohexanol + Hydrochloric acid (R07669, EC 3.8.1.5). Catalysed by haloalkane dehalogenase: dhlA_1.
- beta-2,3,4,5,6-Pentachlorocyclohexanol <=> beta-2,3,5,6-Tetrachloro-1,4-cyclohexanediol. beta-2,3,4,5,6-Pentachlorocyclohexanol + H2O <=> beta-2,3,5,6-Tetrachloro-1,4-cyclohexanediol + Hydrochloric acid (R07670, EC 3.8.1.5). Catalysed by haloalkane dehalogenase: dhlA_1.
- Bromoxynil <=> 3,5-Dibromo-4-hydroxybenzamide. Bromoxynil + H2O <=> 3,5-Dibromo-4-hydroxybenzamide (R07780, EC 4.2.1.84). Catalysed by nitrile hydratase subunit alpha: nhhA; nitrile hydratase subunit beta: HC248_01193.
- Benzonitrile <=> Benzamide. Benzonitrile + H2O <=> Benzamide (R05596, EC 4.2.1.84). Catalysed by nitrile hydratase subunit alpha: nhhA; nitrile hydratase subunit beta: HC248_01193.
- Benzamide <=> Benzoate. Benzamide + H2O <=> Benzoate + Ammonia (R05590, EC 3.5.1.4). Catalysed by amidase: gatA_2, fmdA, gatA_4.
- Trinitrotoluene <=> 4-Hydroxylamino-2,6-dinitrotoluene. Trinitrotoluene + 2 NADPH + 2 H+ <=> 4-Hydroxylamino-2,6-dinitrotoluene + 2 NADP+ + H2O (R08014, EC 1.-.-.-). Catalysed by N-ethylmaleimide reductase: nemA (HC248_00020).
- Trinitrotoluene <=> 4-Hydroxylamino-2,6-dinitrotoluene. Trinitrotoluene + 2 NADH + 2 H+ <=> 4-Hydroxylamino-2,6-dinitrotoluene + 2 NAD+ + H2O (R08017, EC 1.-.-.-). Catalysed by N-ethylmaleimide reductase: nemA.
- Trinitrotoluene <=> 2-Hydroxylamino-4,6-dinitrotoluene. Trinitrotoluene + 2 NADH + 2 H+ <=> 2-Hydroxylamino-4,6-dinitrotoluene + 2 NAD+ + H2O (R08042, EC 1.-.-.-). Catalysed by N-ethylmaleimide reductase: nemA.
- 5-Fluoromuconolactone <=> 2-Maleylacetate. 5-Fluoromuconolactone + H2O <=> 2-Maleylacetate + Hydrofluoric acid (R08120, EC 3.1.1.45). Catalysed by carboxymethylenebutenolidase: clcD_1, clcD_2, clcD_3, clcD_4.
- 4-Fluoromuconolactone <=> 2-Maleylacetate. 4-Fluoromuconolactone + H2O <=> 2-Maleylacetate + Hydrofluoric acid (R08121, EC 3.1.1.45). Catalysed by carboxymethylenebutenolidase: clcD_1, clcD_2, clcD_3, clcD_4.
- 2-Dehydro-3-deoxy-L-fuconate <=> 2,4-Diketo-3-deoxy-L-fuconate. 2-Dehydro-3-deoxy-L-fuconate + NAD+ <=> 2,4-Diketo-3-deoxy-L-fuconate + NADH + H+ (R10690, EC 1.1.1.434). Catalysed by 2-dehydro-3-deoxy-L-fuconate 4-dehydrogenase: HC248_02878.
- 2,3,5-Trichlorodienelactone <=> 2,3,5-Trichloromaleylacetate. 2,3,5-Trichlorodienelactone + H2O <=> 2,3,5-Trichloromaleylacetate (R09136, EC 3.1.1.45). Catalysed by carboxymethylenebutenolidase: clcD_1, clcD_2, clcD_3, clcD_4.
- 3-Chloro-2-methyldienelactone <=> 3-Chloro-2-methylmaleylacetate. 3-Chloro-2-methyldienelactone + H2O <=> 3-Chloro-2-methylmaleylacetate (R09220, EC 3.1.1.45). Catalysed by carboxymethylenebutenolidase: clcD_1, clcD_2, clcD_3, clcD_4.
- 2-Chloro-5-methyl-cis-dienelactone <=> 2-Chloro-5-methylmaleylacetate. 2-Chloro-5-methyl-cis-dienelactone + H2O <=> 2-Chloro-5-methylmaleylacetate (R09222, EC 3.1.1.45). Catalysed by carboxymethylenebutenolidase: clcD_1, clcD_2, clcD_3, clcD_4.
- 3-O-Methylgallate <=> 2-Pyrone-4,6-dicarboxylate. 3-O-Methylgallate + Oxygen <=> 2-Pyrone-4,6-dicarboxylate + Methanol (R04280, EC 1.13.11.8). Catalysed by protocatechuate 4,5-dioxygenase, alpha chain: ligA_1; protocatechuate 4,5-dioxygenase, beta chain: ligB.
- Gallate <=> (1E)-4-Oxobut-1-ene-1,2,4-tricarboxylate. Gallate + Oxygen <=> (1E)-4-Oxobut-1-ene-1,2,4-tricarboxylate (R09565, EC 1.13.11.8). Catalysed by protocatechuate 4,5-dioxygenase, alpha chain: ligA_1; protocatechuate 4,5-dioxygenase, beta chain: ligB.
- 3-O-Methylgallate <=> 4-Carboxy-2-hydroxy-6-methoxy-6-oxohexa-2,4-dienoate. 3-O-Methylgallate + Oxygen <=> 4-Carboxy-2-hydroxy-6-methoxy-6-oxohexa-2,4-dienoate (R09272, EC 1.13.11.8). Catalysed by protocatechuate 4,5-dioxygenase, alpha chain: ligA_1; protocatechuate 4,5-dioxygenase, beta chain: ligB.
- 3,24-Dioxocholest-4-en-26-oyl-CoA <=> 3-Oxochol-4-en-24-oyl-CoA. 3,24-Dioxocholest-4-en-26-oyl-CoA + CoA <=> 3-Oxochol-4-en-24-oyl-CoA + Propanoyl-CoA (R13467, EC 2.3.1.16). Catalysed by acetyl-CoA acyltransferase: fadA_1, fadA_2.
- 3,22-Dioxochol-4-en-24-oyl-CoA <=> 3-Oxopregnene-20-carboxyl-CoA. 3,22-Dioxochol-4-en-24-oyl-CoA + CoA <=> 3-Oxopregnene-20-carboxyl-CoA + Acetyl-CoA (R13471, EC 2.3.1.16). Catalysed by acetyl-CoA acyltransferase: fadA_1, fadA_2.
- (2E)-3-[(3aS,4S,5R,7aS)-5-Hydroxy-7a-methyl-1-oxooctahydro-1H-inden-4-yl]prop-2-enoyl-CoA <=> 3-[(3aS,4S,5R,7aS)-5-Hydroxy-7a-methyl-1-oxooctahydro-1H-inden-4-yl]-3-hydroxypropanoyl-CoA. (2E)-3-[(3aS,4S,5R,7aS)-5-Hydroxy-7a-methyl-1-oxooctahydro-1H-inden-4-yl]prop-2-enoyl-CoA + H2O <=> 3-[(3aS,4S,5R,7aS)-5-Hydroxy-7a-methyl-1-oxooctahydro-1H-inden-4-yl]-3-hydroxypropanoyl-CoA (R13477, EC 4.2.1.-). Catalysed by enoyl-CoA hydratase: HC248_02771.
- 3-[(3aS,4S,5R,7aS)-5-Hydroxy-7a-methyl-1-oxooctahydro-1H-inden-4-yl]-3-oxopropanoyl-CoA <=> (3aS,4S,5R,7aS)-5-Hydroxy-7a-methyl-1-oxooctahydro-1H-indene-4-carboxyl-CoA + Acetyl-CoA. 3-[(3aS,4S,5R,7aS)-5-Hydroxy-7a-methyl-1-oxooctahydro-1H-inden-4-yl]-3-oxopropanoyl-CoA + CoA <=> (3aS,4S,5R,7aS)-5-Hydroxy-7a-methyl-1-oxooctahydro-1H-indene-4-carboxyl-CoA + Acetyl-CoA (R13479, EC 2.3.1.16). Catalysed by acetyl-CoA acyltransferase: fadA_1, fadA_2.
- 9-Carboxy-6-methyl-3,7-dioxononanoyl-CoA <=> 7-Carboxy-4-methyl-5-oxoheptanoyl-CoA. 9-Carboxy-6-methyl-3,7-dioxononanoyl-CoA + CoA <=> 7-Carboxy-4-methyl-5-oxoheptanoyl-CoA + Acetyl-CoA (R13483, EC 2.3.1.16). Catalysed by acetyl-CoA acyltransferase: fadA_1, fadA_2.
- Guanidine <=> Carboxyguanidine. ATP + Guanidine + HCO3- <=> ADP + Orthophosphate + Carboxyguanidine (R13626, EC 6.3.4.26). Catalysed by urea/guanidine carboxylase: accA1_2 (HC248_02604).

Other genes on the map
- bcpA (HC248_01142): Carboxyvinyl-carboxyphosphonate phosphorylmutase [K03417; EC 4.1.3.30]
- fdx_1 (HC248_02382): 2Fe-2S ferredoxin [K04755]

Name of this pathway: Microbial metabolism in diverse environments - Polaromonas vacuolata
KEGG pathway pvac01120

Modules complete in this genome
- Pentose phosphate pathway, non-oxidative phase, fructose-6P => ribose-5P (M00007)
- Assimilatory nitrate reduction, nitrate => ammonia (M00531)
- CAM (Crassulacean acid metabolism), dark (M00168)
